One subsystem of Block_7_Print_Model (tkn-tub/bioelectrodynamics), a genome-scale metabolic model of Homo sapiens: 11 reactions and 14 genes.
The model file names no subsystems; reactions are grouped by the subsystem or pathway that their identifiers have in BiGG, VMH, KEGG or MetaCyc, so a group may be only a fragment of its pathway.

1. Hexokinase, EC 2.7.1.1
   Iinosine-5'-Triphosphate + D-Mannose => H+ + Inosine-5'-Diphosphate + D-Mannose 6-Phosphate  (cytoplasm)
   Genes: HK1 or HK2 or HK3

2. Hexokinase, EC 2.7.1.1
   Deoxyadenosine Triphosphate + D-Mannose => Deoxyadenosine Diphosphate + H+ + D-Mannose 6-Phosphate  (cytoplasm)
   Genes: HK1 or HK2 or HK3

3. Triokinase, EC 2.7.1.28
   ATP + D-Glyceraldehyde => ADP + Glyceraldehyde 3-Phosphate + H+  (cytoplasm)

4. Fructose-2, 6-Bisphosphate 2-Phosphatase, EC 3.1.3.46
   Beta-D-Fructofuranose 2,6-Bisphosphate + H2O => D-Fructose 6-Phosphate + Orthophosphate  (cytoplasm)
   Genes: FBP1 or PFKFB4 or PFKFB1 or PFKFB3 or PFKFB2 or FBP2

5. 6-Phosphofructo-2-Kinase, EC 2.7.1.105
   ATP + D-Fructose 6-Phosphate => ADP + Beta-D-Fructofuranose 2,6-Bisphosphate + H+  (cytoplasm)
   Genes: PFKFB4 or PFKFB1 or PFKFB3 or PFKFB2

6. UTP:D-Fructose-6-Phosphate 1-Phosphotransferase, EC 2.7.1.11
   D-Fructose 6-Phosphate + Uridine-5'-TrIphosphate => D-Fructose 1,6-Bisphosphate + H+ + Uridine Diphosphate  (cytoplasm)
   Genes: PFKL

7. Hexokinase, EC 2.7.1.1
   D-Fructose + Iinosine-5'-Triphosphate => D-Fructose 6-Phosphate + H+ + Inosine-5'-Diphosphate  (cytoplasm)
   Genes: HK1 or HK2 or HK3

8. Hexokinase, EC 2.7.1.1
   Deoxyadenosine Triphosphate + D-Fructose => Deoxyadenosine Diphosphate + D-Fructose 6-Phosphate + H+  (cytoplasm)
   Genes: HK1 or HK2 or HK3

9. Aldehyde Reductase, EC 1.1.1.21
   NAD+ + D-Sorbitol => D-Glucose + H+ + NADH  (cytoplasm)

10. D-Sorbitol Reductase, EC 1.1.1.21
   D-Glucose + H+ + NADPH => NADP+ + D-Sorbitol  (cytoplasm)
   Genes: AKR7A2 or AKR1A1 or AKR1B1

11. D-Sorbitol Dehydrogenase (D-Fructose Producing), EC 1.1.1.14
   NAD+ + D-Sorbitol => D-Fructose + H+ + NADH  (cytoplasm)
   Genes: SORD

Subsystem: Fructose and mannose metabolism